Metabolic pathways - Streptomyces harbinensis (part 6 of 7)
KEGG pathway shar01100
Organism: Streptomyces harbinensis (Prokaryotes > Bacteria > Actinomycetota > Streptomyces)
Projected from a reference pathway through KEGG orthologs, so not all of it need apply to this organism.
Only part of this genome's gene assignments is listed here.

Further reactions:
Dimethylallyl diphosphate <=> tRNA containing 6-isopentenyladenosine. Dimethylallyl diphosphate + tRNA adenine <=> Diphosphate + tRNA containing 6-isopentenyladenosine (R01122, EC 2.5.1.75). Catalysed by tRNA dimethylallyltransferase: miaA (HUT13_22690).
3-Methyl-2-oxobutanoic acid <=> L-Valine. L-Valine + Pyruvate <=> 3-Methyl-2-oxobutanoic acid + L-Alanine (R01215, EC 2.6.1.66). Catalysed by alanine-synthesizing transaminase: HUT13_17965.
3-Methyl-2-oxobutanoic acid <=> L-Valine. L-Valine + H2O + NAD+ <=> 3-Methyl-2-oxobutanoic acid + Ammonia + NADH + H+ (R01434, EC 1.4.1.23). Catalysed by valine dehydrogenase (NAD+): HUT13_15315.
3-Methyl-2-oxobutanoic acid <=> [Dihydrolipoyllysine-residue (2-methylpropanoyl)transferase] S-(2-methylpropanoyl)dihydrolipoyllysine. 3-Methyl-2-oxobutanoic acid + Enzyme N6-(lipoyl)lysine <=> [Dihydrolipoyllysine-residue (2-methylpropanoyl)transferase] S-(2-methylpropanoyl)dihydrolipoyllysine + CO2 (R01701, EC 1.2.4.4). Catalysed by 2-oxoisovalerate dehydrogenase E1 component subunit alpha: pdhA, HUT13_14475; 2-oxoisovalerate dehydrogenase E1 component subunit beta: HUT13_14385, HUT13_14470.
2-Oxobutanoate <=> 2-(alpha-Hydroxypropyl)thiamine diphosphate. 2-Oxobutanoate + Thiamin diphosphate <=> 2-(alpha-Hydroxypropyl)thiamine diphosphate + CO2 (R10996, EC 1.2.4.4). Catalysed by 2-oxoisovalerate dehydrogenase E1 component subunit alpha: pdhA, HUT13_14475; 2-oxoisovalerate dehydrogenase E1 component subunit beta: HUT13_14385, HUT13_14470.
2-(alpha-Hydroxypropyl)thiamine diphosphate <=> Enzyme N6-(S-propyldihydrolipoyl)lysine. 2-(alpha-Hydroxypropyl)thiamine diphosphate + Enzyme N6-(lipoyl)lysine <=> Enzyme N6-(S-propyldihydrolipoyl)lysine + Thiamin diphosphate (R10997, EC 1.2.4.4). Catalysed by 2-oxoisovalerate dehydrogenase E1 component subunit alpha: pdhA, HUT13_14475; 2-oxoisovalerate dehydrogenase E1 component subunit beta: HUT13_14385, HUT13_14470.
(S)-3-Methyl-2-oxopentanoic acid <=> [Dihydrolipoyllysine-residue (2-methylpropanoyl)transferase] S-(2-methylbutanoyl)dihydrolipoyllysine. (S)-3-Methyl-2-oxopentanoic acid + Enzyme N6-(lipoyl)lysine <=> [Dihydrolipoyllysine-residue (2-methylpropanoyl)transferase] S-(2-methylbutanoyl)dihydrolipoyllysine + CO2 (R04225, EC 1.2.4.4). Catalysed by 2-oxoisovalerate dehydrogenase E1 component subunit alpha: pdhA, HUT13_14475; 2-oxoisovalerate dehydrogenase E1 component subunit beta: HUT13_14385, HUT13_14470.
(S)-2-Methylbutanoyl-CoA <=> [Dihydrolipoyllysine-residue (2-methylpropanoyl)transferase] S-(2-methylbutanoyl)dihydrolipoyllysine. (S)-2-Methylbutanoyl-CoA + Enzyme N6-(dihydrolipoyl)lysine <=> CoA + [Dihydrolipoyllysine-residue (2-methylpropanoyl)transferase] S-(2-methylbutanoyl)dihydrolipoyllysine (R03174, EC 2.3.1.168). Catalysed by 2-oxoisovalerate dehydrogenase E2 component (dihydrolipoyl transacylase): HUT13_14465.
alpha-D-Glucose <=> D-Fructose (R00878, EC 5.3.1.5). Catalysed by xylose isomerase: xylA (HUT13_00845).
D-Fructose <=> D-Fructose 6-phosphate. ATP + D-Fructose <=> ADP + D-Fructose 6-phosphate (R00760, EC 2.7.1.4). Catalysed by fructokinase: HUT13_25320.
D-Fructose 1-phosphate <=> Glycerone phosphate. D-Fructose 1-phosphate <=> Glycerone phosphate + D-Glyceraldehyde (R02568, EC 4.1.2.13). Catalysed by fructose-bisphosphate aldolase, class II: fbaA.
D-Fructose 1-phosphate <=> D-Fructose 1,6-bisphosphate. ATP + D-Fructose 1-phosphate <=> ADP + D-Fructose 1,6-bisphosphate (R13203, EC 2.7.1.56). Catalysed by 1-phosphofructokinase: pfkB (HUT13_08865).
D-Fructose <=> D-Fructose 1-phosphate. Protein N(pi)-phospho-L-histidine + D-Fructose <=> Protein histidine + D-Fructose 1-phosphate (R03232, EC 2.7.1.202). Catalysed by fructose PTS system EIIBC or EIIC component: HUT13_08860.
alpha-D-Glucose <=> beta-D-Glucose (R01602, EC 5.1.3.3). Catalysed by aldose 1-epimerase: HUT13_07445, HUT13_14995.
beta-D-Glucose <=> beta-D-Glucose 6-phosphate. ATP + beta-D-Glucose <=> ADP + beta-D-Glucose 6-phosphate (R01600, EC 2.7.1.2). Catalysed by glucokinase: HUT13_00145, HUT13_06095, HUT13_16335, HUT13_23705.
CTP <=> CMP. CTP + H2O <=> CMP + Diphosphate (R00515, EC 3.6.1.-). Catalysed by nucleoside triphosphate pyrophosphatase: maf (HUT13_17780).
CMP <=> Cytidine. CMP + H2O <=> Cytidine + Orthophosphate (R00511, EC 3.1.3.5). Catalysed by 5'-nucleotidase: HUT13_16060; 5'-nucleotidase: HUT13_19565.
Cytidine <=> Uridine. Cytidine + H2O <=> Uridine + Ammonia (R01878, EC 3.5.4.5). Catalysed by cytidine deaminase: HUT13_13000, HUT13_17585, HUT13_18090.
Uracil <=> Cytosine. Cytosine + H2O <=> Uracil + Ammonia (R00974, EC 3.5.4.1). Catalysed by cytosine/creatinine deaminase: HUT13_09440.
CMP <=> Cytidine. ATP + Cytidine <=> ADP + CMP (R00513, EC 2.7.1.48). Catalysed by uridine kinase: HUT13_17725.
CMP <=> Cytidine. UTP + Cytidine <=> UDP + CMP (R00516). Catalysed by uridine kinase: HUT13_17725.
CMP <=> Cytidine. GTP + Cytidine <=> GDP + CMP (R00517, EC 2.7.1.48). Catalysed by uridine kinase: HUT13_17725.
CMP <=> Cytidine. dATP + Cytidine <=> dADP + CMP (R01548). Catalysed by uridine kinase: HUT13_17725.
CMP <=> Cytidine. dGTP + Cytidine <=> dGDP + CMP (R02091). Catalysed by uridine kinase: HUT13_17725.
CMP <=> Cytidine. dCTP + Cytidine <=> dCDP + CMP (R02371). Catalysed by uridine kinase: HUT13_17725.
CMP <=> Cytidine. dUTP + Cytidine <=> dUDP + CMP (R02372). Catalysed by uridine kinase: HUT13_17725.
CDP <=> CMP. ATP + CMP <=> ADP + CDP (R00512, EC 2.7.4.25). Catalysed by CMP/dCMP kinase: HUT13_04345.
dCTP <=> dUTP. dCTP + H2O <=> dUTP + Ammonia (R02325, EC 3.5.4.13). Catalysed by dCTP deaminase: HUT13_14860.
dUDP <=> dUMP. ATP + dUMP <=> ADP + dUDP (R02098, EC 2.7.4.9). Catalysed by dTMP kinase: HUT13_12630.
L-Serine <=> D-Serine (R00589, EC 5.1.1.10). Catalysed by amino-acid racemase: HUT13_21245.
L-Serine <=> Dehydroalanine. L-Serine <=> Dehydroalanine + H2O (R00590, EC 4.3.1.17). Catalysed by L-serine dehydratase: HUT13_21410.
L-Serine <=> L-Cysteine. L-Serine + Hydrogen sulfide <=> L-Cysteine + H2O (R00891, EC 4.2.1.22). Catalysed by cystathionine beta-synthase: HUT13_11690.
L-Serine <=> 5,10-Methylenetetrahydromethanopterin. L-Serine + 5,6,7,8-Tetrahydromethanopterin <=> 5,10-Methylenetetrahydromethanopterin + Glycine + H2O (R09099, EC 2.1.2.1). Catalysed by glycine hydroxymethyltransferase: HUT13_21415, HUT13_25365.
Chitin <=> N-Acetyl-D-glucosamine. Chitin + H2O <=> N-Acetyl-D-glucosamine + Chitin (R01206, EC 3.2.1.14). Catalysed by chitinase: HUT13_20585, HUT13_20590.
Chitin <=> Chitobiose. Chitin + H2O <=> Chitobiose + Chitin (R02334, EC 3.2.1.14). Catalysed by chitinase: HUT13_20585, HUT13_20590.
Chitobiose <=> N-Acetyl-D-glucosamine. Chitobiose + H2O <=> 2 N-Acetyl-D-glucosamine (R00022, EC 3.2.1.52). Catalysed by beta-N-acetylhexosaminidase: HUT13_19905; hexosaminidase: HUT13_17505, HUT13_19355.
Uroporphyrinogen I <=> Coproporphyrinogen I. Uroporphyrinogen I <=> Coproporphyrinogen I + 4 CO2 (R04972, EC 4.1.1.37). Catalysed by uroporphyrinogen decarboxylase: hemE.
Heme <=> Heme O. Heme + H2O + trans,trans-Farnesyl diphosphate <=> Heme O + Diphosphate (R07411, EC 2.5.1.141). Catalysed by heme o synthase: HUT13_05045.
Heme O <=> Heme A. Heme O + H2O + 2 Acceptor <=> Heme A + 2 Reduced acceptor (R07412, EC 1.17.99.9). Catalysed by heme a synthase: HUT13_05030.
Heme <=> Biliverdin. Heme + 6 Reduced ferredoxin + 3 Oxygen + 6 H+ <=> Biliverdin + Fe2+ + CO + 6 Oxidized ferredoxin + 3 H2O (R11579, EC 1.14.15.20). Catalysed by heme oxygenase (biliverdin-producing, ferredoxin): HUT13_06615.
Hydroxyproline <=> L-1-Pyrroline-3-hydroxy-5-carboxylate. Hydroxyproline + NAD+ <=> L-1-Pyrroline-3-hydroxy-5-carboxylate + NADH + H+ (R03291, EC 1.5.1.2). Catalysed by pyrroline-5-carboxylate reductase: proC.
Hydroxyproline <=> L-1-Pyrroline-3-hydroxy-5-carboxylate. Hydroxyproline + NADP+ <=> L-1-Pyrroline-3-hydroxy-5-carboxylate + NADPH + H+ (R03293, EC 1.5.1.2). Catalysed by pyrroline-5-carboxylate reductase: proC.
UMP <=> UTP. UTP + H2O <=> UMP + Diphosphate (R00662, EC 3.6.1.-). Catalysed by nucleoside triphosphate pyrophosphatase: maf.
UMP <=> Uridine. UMP + H2O <=> Uridine + Orthophosphate (R00963, EC 3.1.3.5). Catalysed by 5'-nucleotidase: HUT13_16060; 5'-nucleotidase: HUT13_19565.
UMP <=> Uracil. UMP + Diphosphate <=> Uracil + 5-Phospho-alpha-D-ribose 1-diphosphate (R00966, EC 2.4.2.9). Catalysed by uracil phosphoribosyltransferase: upp (HUT13_13385); pyrimidine operon attenuation protein / uracil phosphoribosyltransferase: pyrR (HUT13_02410).
UMP <=> Uridine. UTP + Uridine <=> UDP + UMP (R00967). Catalysed by uridine kinase: HUT13_17725.
UMP <=> Uridine. GTP + Uridine <=> GDP + UMP (R00968, EC 2.7.1.48). Catalysed by uridine kinase: HUT13_17725.
UMP <=> Uridine. ITP + Uridine <=> IDP + UMP (R00970). Catalysed by uridine kinase: HUT13_17725.
UMP <=> Uridine. dGTP + Uridine <=> dGDP + UMP (R01880). Catalysed by uridine kinase: HUT13_17725.
UMP <=> Uridine. dTTP + Uridine <=> dTDP + UMP (R02097). Catalysed by uridine kinase: HUT13_17725.
UMP <=> Uridine. dCTP + Uridine <=> dCDP + UMP (R02327). Catalysed by uridine kinase: HUT13_17725.
UMP <=> Uridine. dUTP + Uridine <=> dUDP + UMP (R02332). Catalysed by uridine kinase: HUT13_17725.
Thiamin diphosphate <=> Thiamin monophosphate. Thiamin diphosphate + H2O <=> Thiamin monophosphate + Orthophosphate (R00615, EC 3.6.1.-). Catalysed by ribosome biogenesis GTPase / thiamine phosphate phosphatase: rsgA.
Thiamin diphosphate <=> Thiamin triphosphate. Thiamin diphosphate + ADP <=> Thiamin triphosphate + AMP (R11319, EC 2.7.4.3). Catalysed by adenylate kinase: HUT13_09100.
Inositol 1-phosphate <=> myo-Inositol. Inositol 1-phosphate + H2O <=> myo-Inositol + Orthophosphate (R01185, EC 3.1.3.25). Catalysed by myo-inositol-1(or 4)-monophosphatase: HUT13_22925.
myo-Inositol <=> 2,4,6/3,5-Pentahydroxycyclohexanone. myo-Inositol + NAD+ <=> 2,4,6/3,5-Pentahydroxycyclohexanone + NADH + H+ (R01183, EC 1.1.1.18). Catalysed by myo-inositol 2-dehydrogenase / D-chiro-inositol 1-dehydrogenase: HUT13_11030.
2,4,6/3,5-Pentahydroxycyclohexanone <=> 3D-3,5/4-Trihydroxycyclohexane-1,2-dione. 2,4,6/3,5-Pentahydroxycyclohexanone <=> 3D-3,5/4-Trihydroxycyclohexane-1,2-dione + H2O (R02782, EC 4.2.1.44). Catalysed by inosose dehydratase: HUT13_11035.
3D-3,5/4-Trihydroxycyclohexane-1,2-dione <=> 5-Deoxy-D-glucuronate. 3D-3,5/4-Trihydroxycyclohexane-1,2-dione + H2O <=> 5-Deoxy-D-glucuronate (R08603, EC 3.7.1.22). Catalysed by 3D-(3,5/4)-trihydroxycyclohexane-1,2-dione acylhydrolase (decyclizing): iolD (HUT13_11055).
5-Deoxy-D-glucuronate <=> 2-Deoxy-5-keto-D-gluconic acid (R08503, EC 5.3.1.30). Catalysed by 5-deoxy-glucuronate isomerase: iolB (HUT13_11050).
1-Phosphatidyl-D-myo-inositol <=> Phosphatidyl-myo-inositol monomannoside. GDP-D-mannose + 1-Phosphatidyl-D-myo-inositol <=> GDP + Phosphatidyl-myo-inositol monomannoside (R12038, EC 2.4.1.345). Catalysed by phosphatidyl-myo-inositol alpha-mannosyltransferase: HUT13_02590.
Phosphatidyl-myo-inositol monomannoside <=> Triacylated phosphatidyl-myo-inositol monomannoside. Acyl-CoA + Phosphatidyl-myo-inositol monomannoside <=> CoA + Triacylated phosphatidyl-myo-inositol monomannoside (R12039, EC 2.3.1.265). Catalysed by phosphatidylinositol dimannoside acyltransferase: HUT13_02595.
Triacylated phosphatidyl-myo-inositol monomannoside <=> Triacylated phosphatidyl-myo-inositol dimannoside. GDP-D-mannose + Triacylated phosphatidyl-myo-inositol monomannoside <=> GDP + Triacylated phosphatidyl-myo-inositol dimannoside (R12041, EC 2.4.1.346). Catalysed by phosphatidyl-myo-inositol dimannoside synthase: HUT13_06115.
Phosphatidyl-myo-inositol monomannoside <=> Phosphatidyl-myo-inositol dimannoside. GDP-D-mannose + Phosphatidyl-myo-inositol monomannoside <=> GDP + Phosphatidyl-myo-inositol dimannoside (R12040, EC 2.4.1.346). Catalysed by phosphatidyl-myo-inositol dimannoside synthase: HUT13_06115.
Phosphatidyl-myo-inositol dimannoside <=> Triacylated phosphatidyl-myo-inositol dimannoside. Acyl-CoA + Phosphatidyl-myo-inositol dimannoside <=> CoA + Triacylated phosphatidyl-myo-inositol dimannoside (R12042, EC 2.3.1.265). Catalysed by phosphatidylinositol dimannoside acyltransferase: HUT13_02595.
Menaquinone <=> Menaquinol. Menaquinone + H+ + NADH <=> Menaquinol + NAD+ (R02964, EC 1.6.5.2). Catalysed by NAD(P)H dehydrogenase (quinone): HUT13_11120; NAD(P)H dehydrogenase (quinone): HUT13_02875, HUT13_25395.
4-Hydroxybenzoate <=> 3,4-Dihydroxybenzoate. 4-Hydroxybenzoate + Oxygen + NADPH + H+ <=> 3,4-Dihydroxybenzoate + NADP+ + H2O (R01298, EC 1.14.13.2). Catalysed by p-hydroxybenzoate 3-monooxygenase: HUT13_07625.
2-Polyprenyl-6-methoxy-1,4-benzoquinone <=> 2-Polyprenyl-3-methyl-6-methoxy-1,4-benzoquinone. 2-Polyprenyl-6-methoxy-1,4-benzoquinone + S-Adenosyl-L-methionine <=> 2-Polyprenyl-3-methyl-6-methoxy-1,4-benzoquinone + S-Adenosyl-L-homocysteine (R08774). Catalysed by demethylmenaquinone methyltransferase / 2-methoxy-6-polyprenyl-1,4-benzoquinol methylase: HUT13_09930.
Links Ubiquinol and Ubiquinone. 2 Ubiquinol + Oxygen + 4 H+ <=> 2 Ubiquinone + 2 H2O + 4 H+ (R11325, EC 7.1.1.7). Catalysed by cytochrome bd ubiquinol oxidase subunit I: HUT13_13685, HUT13_15900; cytochrome bd ubiquinol oxidase subunit II: cydB (HUT13_13690), HUT13_15905.
L-Homocysteine <=> L-Methionine. S-Methyl-L-methionine + L-Homocysteine <=> 2 L-Methionine (R11063, EC 2.1.1.10). Catalysed by homocysteine S-methyltransferase: mmuM (HUT13_23100).
meso-2,6-Diaminoheptanedioate <=> UDP-N-acetylmuramoyl-L-alanyl-gamma-D-glutamyl-meso-2,6-diaminopimelate. ATP + UDP-N-acetylmuramoyl-L-alanyl-D-glutamate + meso-2,6-Diaminoheptanedioate <=> ADP + Orthophosphate + UDP-N-acetylmuramoyl-L-alanyl-gamma-D-glutamyl-meso-2,6-diaminopimelate (R02788, EC 6.3.2.13). Catalysed by UDP-N-acetylmuramoyl-L-alanyl-D-glutamate--2,6-diaminopimelate ligase: HUT13_05880.
UDP-N-acetylmuramoyl-L-alanyl-gamma-D-glutamyl-meso-2,6-diaminopimelate <=> UDP-N-acetylmuramoyl-L-alanyl-D-glutamyl-6-carboxy-L-lysyl-D-alanyl-D-alanine. ATP + UDP-N-acetylmuramoyl-L-alanyl-gamma-D-glutamyl-meso-2,6-diaminopimelate + D-Alanyl-D-alanine <=> ADP + Orthophosphate + UDP-N-acetylmuramoyl-L-alanyl-D-glutamyl-6-carboxy-L-lysyl-D-alanyl-D-alanine (R04617, EC 6.3.2.10). Catalysed by UDP-N-acetylmuramoyl-tripeptide--D-alanyl-D-alanine ligase: murF (HUT13_05875).
UDP-N-acetylmuramoyl-L-alanyl-D-glutamyl-6-carboxy-L-lysyl-D-alanyl-D-alanine <=> Undecaprenyl-diphospho-N-acetylmuramoyl-L-alanyl-D-glutamyl-meso-2,6-diaminopimeloyl-D-alanyl-D-alanine. UDP-N-acetylmuramoyl-L-alanyl-D-glutamyl-6-carboxy-L-lysyl-D-alanyl-D-alanine + di-trans,poly-cis-Undecaprenyl phosphate <=> UMP + Undecaprenyl-diphospho-N-acetylmuramoyl-L-alanyl-D-glutamyl-meso-2,6-diaminopimeloyl-D-alanyl-D-alanine (R05630, EC 2.7.8.13). Catalysed by phospho-N-acetylmuramoyl-pentapeptide-transferase: HUT13_05870.
Undecaprenyl-diphospho-N-acetylmuramoyl-L-alanyl-D-glutamyl-meso-2,6-diaminopimeloyl-D-alanyl-D-alanine <=> Undecaprenyl-diphospho-N-acetylmuramoyl-(N-acetylglucosamine)-L-alanyl-D-glutamyl-meso-2,6-diaminopimeloyl-D-alanyl-D-alanine. Undecaprenyl-diphospho-N-acetylmuramoyl-L-alanyl-D-glutamyl-meso-2,6-diaminopimeloyl-D-alanyl-D-alanine + UDP-N-acetyl-alpha-D-glucosamine <=> Undecaprenyl-diphospho-N-acetylmuramoyl-(N-acetylglucosamine)-L-alanyl-D-glutamyl-meso-2,6-diaminopimeloyl-D-alanyl-D-alanine + UDP (R05032, EC 2.4.1.227). Catalysed by UDP-N-acetylglucosamine--N-acetylmuramyl-(pentapeptide) pyrophosphoryl-undecaprenol N-acetylglucosamine transferase: murG (HUT13_05855).
Sucrose <=> D-Glucose + D-Fructose. Sucrose + H2O <=> D-Fructose + D-Glucose (R00801, EC 3.2.1.20). Catalysed by alpha-glucosidase: HUT13_03900, HUT13_06485.
UDP-glucose <=> alpha,alpha'-Trehalose 6-phosphate. UDP-glucose + alpha-D-Glucose 6-phosphate <=> UDP + alpha,alpha'-Trehalose 6-phosphate (R02737, EC 2.4.1.15). Catalysed by trehalose 6-phosphate synthase: HUT13_16365.
alpha,alpha'-Trehalose 6-phosphate <=> alpha,alpha-Trehalose. alpha,alpha'-Trehalose 6-phosphate + H2O <=> alpha,alpha-Trehalose + Orthophosphate (R02778, EC 3.1.3.12). Catalysed by trehalose 6-phosphate phosphatase: otsB (HUT13_16355).
Cellulose <=> Cellobiose. Cellulose + H2O <=> Cellulose + Cellobiose (R02886, EC 3.2.1.91). Catalysed by cellulose 1,4-beta-cellobiosidase: HUT13_19795, HUT13_19810.
Cellobiose <=> D-Glucose. Cellobiose + H2O <=> 2 D-Glucose (R00306, EC 3.2.1.21). Catalysed by beta-glucosidase: HUT13_22265; beta-glucosidase: HUT13_19755, HUT13_25625.
Cellulose <=> Cellodextrin. Cellulose + H2O <=> Cellulose + Cellodextrin (R11307, EC 3.2.1.4). Catalysed by endoglucanase: HUT13_03600, HUT13_10540, HUT13_21600, HUT13_23800.
Cellodextrin <=> Cellobiose. Cellodextrin + (n-2) H2O <=> (n-2) D-Glucose + Cellobiose (R02887, EC 3.2.1.21). Catalysed by beta-glucosidase: HUT13_22265; beta-glucosidase: HUT13_19755, HUT13_25625.
Cellodextrin <=> Cellobiose (R11308, EC 3.2.1.4, 3.2.1.91). Catalysed by endoglucanase: HUT13_03600, HUT13_10540, HUT13_21600, HUT13_23800; cellulose 1,4-beta-cellobiosidase: HUT13_19795, HUT13_19810.
beta-D-Glucoside <=> D-Glucose. beta-D-Glucoside + H2O <=> D-Glucose + ROH (R03527, EC 3.2.1.21). Catalysed by beta-glucosidase: HUT13_22265; beta-glucosidase: HUT13_19755, HUT13_25625.
D-Glucuronolactone <=> D-Glucarate. D-Glucuronolactone + NAD+ + 2 H2O <=> D-Glucarate + NADH + H+ (R02957, EC 1.2.1.3). Catalysed by aldehyde dehydrogenase (NAD+): HUT13_17735.
5-Dehydro-4-deoxy-D-glucarate <=> 2,5-Dioxopentanoate. 5-Dehydro-4-deoxy-D-glucarate <=> 2,5-Dioxopentanoate + H2O + CO2 (R02279, EC 4.2.1.41). Catalysed by 5-dehydro-4-deoxyglucarate dehydratase: HUT13_04820.
L-Xylulose <=> L-Xylulose 1-phosphate. ATP + L-Xylulose <=> ADP + L-Xylulose 1-phosphate (R01902, EC 2.7.1.5). Catalysed by rhamnulokinase: HUT13_00600.
O-Succinyl-L-homoserine <=> 2-Oxobutanoate. O-Succinyl-L-homoserine + H2O <=> 2-Oxobutanoate + Succinate + Ammonia (R00999, EC 2.5.1.48). Catalysed by cystathionine gamma-synthase: HUT13_17890.
O-Succinyl-L-homoserine <=> L-Homocysteine. O-Succinyl-L-homoserine + Hydrogen sulfide <=> L-Homocysteine + Succinate (R01288, EC 2.5.1.48). Catalysed by cystathionine gamma-synthase: HUT13_17890.
Indole-3-acetaldehyde <=> Indole-3-acetate. Indole-3-acetaldehyde + NAD+ + H2O <=> Indole-3-acetate + NADH + H+ (R02678, EC 1.2.1.3). Catalysed by aldehyde dehydrogenase (NAD+): HUT13_17735.
(Indol-3-yl)acetamide <=> Indole-3-acetate. (Indol-3-yl)acetamide + H2O <=> Indole-3-acetate + Ammonia (R03096, EC 3.5.1.4). Catalysed by amidase: HUT13_12025.
3-Hydroxyanthranilate <=> Cinnavalininate. 2 3-Hydroxyanthranilate + 4 Oxygen <=> Cinnavalininate + 2 Superoxide + 2 Hydrogen peroxide + 2 H+ (R02670, EC 1.11.1.6). Catalysed by catalase: HUT13_18945, HUT13_25165.
Nicotinate D-ribonucleotide <=> Nicotinate. Nicotinate D-ribonucleotide + Diphosphate + ADP + Orthophosphate <=> Nicotinate + 5-Phospho-alpha-D-ribose 1-diphosphate + ATP + H2O + H+ (R01724, EC 6.3.4.21). Catalysed by nicotinate phosphoribosyltransferase: HUT13_19470.
Nicotinate <=> Nicotinamide. Nicotinamide + H2O <=> Nicotinate + Ammonia (R01268, EC 3.5.1.19). Catalysed by nicotinamidase/pyrazinamidase: HUT13_19465.
Nicotinate D-ribonucleotide <=> Deamino-NAD+. Deamino-NAD+ + H2O <=> AMP + Nicotinate D-ribonucleotide (R03004, EC 3.6.1.22). Catalysed by NAD+ diphosphatase: nudC (HUT13_18635).
Nicotinate D-ribonucleotide <=> Nicotinate D-ribonucleoside. Nicotinate D-ribonucleotide + H2O <=> Nicotinate D-ribonucleoside + Orthophosphate (R03346, EC 3.1.3.5). Catalysed by 5'-nucleotidase: HUT13_16060; 5'-nucleotidase: HUT13_19565.
Nicotinate D-ribonucleoside <=> Nicotinate. Nicotinate D-ribonucleoside + Orthophosphate <=> Nicotinate + alpha-D-Ribose 1-phosphate + H+ (R02295, EC 2.4.2.1). Catalysed by purine-nucleoside phosphorylase: HUT13_17755.
NAD+ <=> NADP+. ATP + NAD+ <=> ADP + NADP+ (R00104, EC 2.7.1.23). Catalysed by NAD+ kinase: HUT13_04430.
dGDP <=> dGTP. dGTP + Pyruvate <=> dGDP + Phosphoenolpyruvate (R01858, EC 2.7.1.40). Catalysed by pyruvate kinase: pyk.
dGDP <=> dGMP. ATP + dGMP <=> ADP + dGDP (R02090, EC 2.7.4.8). Catalysed by guanylate kinase: gmk.
dCDP <=> dCMP. ATP + dCMP <=> ADP + dCDP (R01665, EC 2.7.4.25). Catalysed by CMP/dCMP kinase: HUT13_04345.
Links Enzyme N6-(lipoyl)lysine + 4-Methyl-2-oxopentanoate and [Dihydrolipoyllysine-residue (2-methylpropanoyl)transferase] S-(3-methylbutanoyl)dihydrolipoyllysine. 4-Methyl-2-oxopentanoate + Enzyme N6-(lipoyl)lysine <=> [Dihydrolipoyllysine-residue (2-methylpropanoyl)transferase] S-(3-methylbutanoyl)dihydrolipoyllysine + CO2 (R01702, EC 1.2.4.4). Catalysed by 2-oxoisovalerate dehydrogenase E1 component subunit alpha: pdhA, HUT13_14475; 2-oxoisovalerate dehydrogenase E1 component subunit beta: HUT13_14385, HUT13_14470.
1,4-beta-D-Mannan <=> D-Mannose. 1,4-beta-D-Mannan + (n-1) H2O <=> n D-Mannose (R01332, EC 3.2.1.78). Catalysed by mannan endo-1,4-beta-mannosidase: HUT13_24845.
L-Alanine <=> Pyruvate. L-Alanine + NAD+ + H2O <=> Pyruvate + Ammonia + NADH + H+ (R00396, EC 1.4.1.1). Catalysed by alanine dehydrogenase: ald (HUT13_04380).
L-Alanine <=> D-Alanine (R00401, EC 5.1.1.1). Catalysed by alanine racemase: HUT13_08975.
L-Citrulline <=> L-Arginine. L-Arginine + H2O <=> L-Citrulline + Ammonia (R00552, EC 3.5.3.6). Catalysed by arginine deiminase: HUT13_23130.
N(omega)-Hydroxyarginine <=> Nitric oxide. 2 N(omega)-Hydroxyarginine + Reduced flavodoxin + 2 Oxygen <=> 2 L-Citrulline + 2 Nitric oxide + Oxidized flavodoxin + 2 H2O (R11713, EC 1.14.14.47). Catalysed by nitric-oxide synthase, bacterial: HUT13_14490.
4-Guanidinobutanamide <=> 4-Guanidinobutanoate. 4-Guanidinobutanamide + H2O <=> 4-Guanidinobutanoate + Ammonia (R03180, EC 3.5.1.4). Catalysed by amidase: HUT13_12025.
L-Arginine <=> D-Arginine (R00567, EC 5.1.1.10). Catalysed by amino-acid racemase: HUT13_21245.
L-Arginine <=> N(omega)-Hydroxyarginine. 2 L-Arginine + 2 Reduced flavodoxin + 2 Oxygen <=> 2 N(omega)-Hydroxyarginine + 2 Oxidized flavodoxin + 2 H2O (R11712, EC 1.14.14.47). Catalysed by nitric-oxide synthase, bacterial: HUT13_14490.
L-Citrulline <=> L-Arginine. 2 L-Arginine + 3 Reduced flavodoxin + 4 Oxygen <=> 2 L-Citrulline + 2 Nitric oxide + 3 Oxidized flavodoxin + 4 H2O (R11711, EC 1.14.14.47). Catalysed by nitric-oxide synthase, bacterial: HUT13_14490.
Indole <=> L-Tryptophan. L-Serine + Indole <=> L-Tryptophan + H2O (R00674, EC 4.2.1.20). Catalysed by tryptophan synthase alpha chain: HUT13_05435; tryptophan synthase beta chain: trpB; tryptophan synthase beta chain: HUT13_05590.
Pyridoxal phosphate <=> Pyridoxamine phosphate. Pyridoxamine phosphate + H2O + Oxygen <=> Pyridoxal phosphate + Ammonia + Hydrogen peroxide (R00277, EC 1.4.3.5). Catalysed by pyridoxamine 5'-phosphate oxidase: pdxH.
D-Gluconic acid <=> 6-Phospho-D-gluconate. ATP + D-Gluconic acid <=> ADP + 6-Phospho-D-gluconate (R01737, EC 2.7.1.12). Catalysed by gluconokinase: HUT13_17610.
O-Phospho-L-serine <=> L-Cysteine. O-Phospho-L-serine + Hydrogen sulfide <=> L-Cysteine + Orthophosphate (R07274, EC 2.5.1.47). Catalysed by cysteine synthase: cysK, HUT13_04165, HUT13_21225.
Tryptamine <=> Indole-3-acetaldehyde. Tryptamine + H2O + Oxygen <=> Indole-3-acetaldehyde + Ammonia + Hydrogen peroxide (R02173, EC 1.4.3.4). Catalysed by monoamine oxidase: HUT13_24630.
Thymine <=> Thymidine. Thymidine + Orthophosphate <=> Thymine + 2-Deoxy-D-ribose 1-phosphate (R01570, EC 2.4.2.4). Catalysed by thymidine phosphorylase: HUT13_17590.
Thymidine <=> dTMP. ATP + Thymidine <=> ADP + dTMP (R01567, EC 2.7.1.21). Catalysed by thymidine kinase: HUT13_22900.
dTTP <=> dTMP. dTTP + H2O <=> dTMP + Diphosphate (R11323, EC 3.6.1.-). Catalysed by nucleoside triphosphate pyrophosphatase: maf.
Thymidine <=> dTMP. dTMP + H2O <=> Thymidine + Orthophosphate (R01569, EC 3.1.3.5). Catalysed by 5'-nucleotidase: HUT13_16060; 5'-nucleotidase: HUT13_19565.
7,8-Diaminononanoate <=> 8-Amino-7-(carboxyamino)nonanoate. 7,8-Diaminononanoate + CO2 <=> 8-Amino-7-(carboxyamino)nonanoate (R12933, EC 6.3.3.3). Catalysed by dethiobiotin synthetase: bioD.
3-Oxopimeloyl-CoA <=> Glutaryl-CoA. 3-Oxopimeloyl-CoA + CoA <=> Glutaryl-CoA + Acetyl-CoA (R05586, EC 2.3.1.16). Catalysed by acetyl-CoA acyltransferase: HUT13_23295.
Biotin <=> Biotinyl-5'-AMP. ATP + Biotin <=> Diphosphate + Biotinyl-5'-AMP (R01074, EC 6.3.4.15). Catalysed by BirA family transcriptional regulator, biotin operon repressor / biotin---[acetyl-CoA-carboxylase] ligase: HUT13_17815.
Biotinyl-5'-AMP <=> Holo-[carboxylase]. Biotinyl-5'-AMP + Apo-[carboxylase] <=> AMP + Holo-[carboxylase] (R05145, EC 6.3.4.15). Catalysed by BirA family transcriptional regulator, biotin operon repressor / biotin---[acetyl-CoA-carboxylase] ligase: HUT13_17815.
Urea <=> HCO3-. Urea + 2 H2O <=> HCO3- + 2 Ammonia (R13420, EC 3.5.1.5). Catalysed by urease subunit alpha: HUT13_04265; urease subunit beta: HUT13_04270; urease subunit gamma: HUT13_04275.
HCO3- <=> CO2. HCO3- + H+ <=> CO2 + H2O (R10092, EC 4.2.1.1). Catalysed by carbonic anhydrase: HUT13_05900, HUT13_12755.
alpha-Maltose 1-phosphate <=> Amylose. alpha-Maltose 1-phosphate + Amylose(n) <=> Orthophosphate + Amylose(n+2) (R09994, EC 2.4.99.16). Catalysed by starch synthase (maltosyl-transferring): HUT13_21115.
Starch <=> Dextrin. Starch <=> Dextrin + Maltose (R02112, EC 3.2.1.1). Catalysed by alpha-amylase: HUT13_06475; maltose alpha-D-glucosyltransferase / alpha-amylase: treS (HUT13_21110).
Maltodextrin <=> Maltose. Maltodextrin + H2O <=> Maltose (R11262, EC 3.2.1.1). Catalysed by alpha-amylase: HUT13_06475; maltose alpha-D-glucosyltransferase / alpha-amylase: treS.
Maltose <=> D-Glucose. Maltose + H2O <=> 2 D-Glucose (R00028, EC 3.2.1.20). Catalysed by alpha-glucosidase: HUT13_03900, HUT13_06485.
Maltose <=> alpha,alpha-Trehalose (R01557, EC 5.4.99.16). Catalysed by maltose alpha-D-glucosyltransferase / alpha-amylase: treS.
Maltose <=> alpha-Maltose 1-phosphate. ATP + Maltose <=> ADP + alpha-Maltose 1-phosphate (R09945, EC 2.7.1.175). Catalysed by maltokinase: HUT13_21105.
4a-Hydroxytetrahydrobiopterin <=> Dihydrobiopterin. 4a-Hydroxytetrahydrobiopterin <=> Dihydrobiopterin + H2O (R04734, EC 4.2.1.96). Catalysed by 4a-hydroxytetrahydrobiopterin dehydratase: HUT13_24405.
Naringenin <=> Naringenin 7-O-beta-D-glucoside. Naringenin 7-O-beta-D-glucoside + H2O <=> Naringenin + beta-D-Glucose (R13081, EC 3.2.1.21). Catalysed by beta-glucosidase: HUT13_22265; beta-glucosidase: HUT13_19755, HUT13_25625.
Tyramine <=> 4-Hydroxyphenylacetaldehyde. Tyramine + H2O + Oxygen <=> 4-Hydroxyphenylacetaldehyde + Ammonia + Hydrogen peroxide (R02382, EC 1.4.3.4). Catalysed by monoamine oxidase: HUT13_24630.
L-2,4-Diaminobutanoate <=> 1,3-Diaminopropane. L-2,4-Diaminobutanoate <=> 1,3-Diaminopropane + CO2 (R07650, EC 4.1.1.86). Catalysed by L-2,4-diaminobutyrate decarboxylase: HUT13_03960, HUT13_05345.
Ectoine <=> 5-Hydroxyectoine. Ectoine + 2-Oxoglutarate + Oxygen <=> 5-Hydroxyectoine + Succinate + CO2 (R08050, EC 1.14.11.55). Catalysed by ectoine hydroxylase: thpD (HUT13_04745).
(S)-4-Hydroxymandelonitrile <=> Dhurrin. Dhurrin + H2O <=> (S)-4-Hydroxymandelonitrile + beta-D-Glucose (R10035, EC 3.2.1.21). Catalysed by beta-glucosidase: HUT13_22265; beta-glucosidase: HUT13_19755, HUT13_25625.
Reduced FMN <=> FMN. Reduced FMN + NADP+ <=> FMN + NADPH + H+ (R05706, EC 1.5.1.38). Catalysed by FMN reductase: HUT13_01890, ssuE.
Reduced FMN <=> Prenylated FMNH2. Dimethylallyl phosphate + Reduced FMN <=> Prenylated FMNH2 + Orthophosphate (R11225, EC 2.5.1.129). Catalysed by flavin prenyltransferase: HUT13_10010.
Formaldehyde <=> Formate. Formaldehyde + NAD+ + H2O <=> Formate + NADH + H+ (R00604, EC 1.2.1.46). Catalysed by glutathione-independent formaldehyde dehydrogenase: HUT13_05225.
D-Galacturonate <=> D-Galactaro-1,5-lactone. D-Galacturonate + NAD+ <=> D-Galactaro-1,5-lactone + NADH + H+ (R10841, EC 1.1.1.203). Catalysed by uronate dehydrogenase: HUT13_04825.
D-Galactaro-1,4-lactone <=> 5-Dehydro-4-deoxy-D-glucarate (R10847, EC 5.5.1.27). Catalysed by D-galactarolactone cycloisomerase: HUT13_08940.
Dopamine <=> 3,4-Dihydroxyphenylacetaldehyde. Dopamine + H2O + Oxygen <=> 3,4-Dihydroxyphenylacetaldehyde + Ammonia + Hydrogen peroxide (R04300, EC 1.4.3.4). Catalysed by monoamine oxidase: HUT13_24630.
3-Methoxytyramine <=> 3-Methoxy-4-hydroxyphenylacetaldehyde. 3-Methoxytyramine + H2O + Oxygen <=> 3-Methoxy-4-hydroxyphenylacetaldehyde + Hydrogen peroxide + Ammonia (R04890, EC 1.4.3.4). Catalysed by monoamine oxidase: HUT13_24630.
5-Oxoproline <=> L-Glutamate. ATP + 5-Oxoproline + 2 H2O <=> ADP + Orthophosphate + L-Glutamate (R00251, EC 3.5.2.9). Catalysed by 5-oxoprolinase (ATP-hydrolysing): HUT13_04040.
Streptomycin 6-phosphate <=> Streptomycin. ATP + Streptomycin <=> ADP + Streptomycin 6-phosphate (R02225, EC 2.7.1.72). Catalysed by streptomycin 6-kinase: HUT13_20775.
Propanoate <=> Propanoyl-CoA. ATP + Propanoate + CoA <=> AMP + Diphosphate + Propanoyl-CoA (R00925, EC 6.2.1.1). Catalysed by acetyl-CoA synthetase: acs.
Propanoate <=> Propanoyl phosphate. ATP + Propanoate <=> ADP + Propanoyl phosphate (R01353, EC 2.7.2.1). Catalysed by acetate kinase: HUT13_20980.
D-Tagatose 6-phosphate <=> D-Tagatose 1,6-bisphosphate. D-Tagatose 6-phosphate + ATP <=> D-Tagatose 1,6-bisphosphate + ADP (R03236, EC 2.7.1.11). Catalysed by ATP-dependent phosphofructokinase / diphosphate-dependent phosphofructokinase: HUT13_20990.
myo-Inositol 4-phosphate <=> myo-Inositol. myo-Inositol 4-phosphate + H2O <=> myo-Inositol + Orthophosphate (R01186, EC 3.1.3.25). Catalysed by myo-inositol-1(or 4)-monophosphatase: HUT13_22925.
Glycerone <=> Glycerone phosphate. Phosphoenolpyruvate + Glycerone <=> Pyruvate + Glycerone phosphate (R01012, EC 2.7.1.121). Catalysed by phosphoenolpyruvate---glycerone phosphotransferase subunit DhaK: dhaK (HUT13_04105); phosphoenolpyruvate---glycerone phosphotransferase subunit DhaL: dhaL (HUT13_04110); phosphoenolpyruvate---glycerone phosphotransferase subunit DhaM: HUT13_04115.
4-Aminobutyraldehyde <=> 4-Aminobutanoate. 4-Aminobutyraldehyde + NADP+ + H2O <=> 4-Aminobutanoate + NADPH + H+ (R01986, EC 1.2.1.3). Catalysed by aldehyde dehydrogenase (NAD+): HUT13_17735.
4-Aminobutyraldehyde <=> 4-Aminobutanoate. 4-Aminobutyraldehyde + NAD+ + H2O <=> 4-Aminobutanoate + NADH + H+ (R02549, EC 1.2.1.3). Catalysed by aldehyde dehydrogenase (NAD+): HUT13_17735.
Putrescine <=> 4-Aminobutyraldehyde. Putrescine + 2-Oxoglutarate <=> 4-Aminobutyraldehyde + L-Glutamate (R01155, EC 2.6.1.82). Catalysed by putrescine aminotransferase: HUT13_21365.
L-Noradrenaline <=> 3,4-Dihydroxymandelaldehyde. L-Noradrenaline + H2O + Oxygen <=> 3,4-Dihydroxymandelaldehyde + Ammonia + Hydrogen peroxide (R02532, EC 1.4.3.4). Catalysed by monoamine oxidase: HUT13_24630.
3,4-Dihydroxymandelaldehyde <=> L-Adrenaline. L-Adrenaline + H2O + Oxygen <=> 3,4-Dihydroxymandelaldehyde + Methylamine + Hydrogen peroxide (R02919, EC 1.4.3.4). Catalysed by monoamine oxidase: HUT13_24630.
L-Metanephrine <=> 3-Methoxy-4-hydroxyphenylglycolaldehyde. L-Metanephrine + H2O + Oxygen <=> 3-Methoxy-4-hydroxyphenylglycolaldehyde + Hydrogen peroxide + Methylamine (R04894, EC 1.4.3.4). Catalysed by monoamine oxidase: HUT13_24630.
3,4-Dihydroxymandelaldehyde <=> 3,4-Dihydroxyphenylethyleneglycol. 3,4-Dihydroxyphenylethyleneglycol + NAD+ <=> 3,4-Dihydroxymandelaldehyde + NADH + H+ (R04880, EC 1.1.1.1). Catalysed by alcohol dehydrogenase, propanol-preferring: HUT13_05215, HUT13_21595.
L-Normetanephrine <=> 3-Methoxy-4-hydroxyphenylglycolaldehyde. L-Normetanephrine + H2O + Oxygen <=> 3-Methoxy-4-hydroxyphenylglycolaldehyde + Ammonia + Hydrogen peroxide (R04893, EC 1.4.3.4). Catalysed by monoamine oxidase: HUT13_24630.
Creatinine <=> N-Methylhydantoin. Creatinine + H2O <=> N-Methylhydantoin + Ammonia (R02922, EC 3.5.4.21). Catalysed by cytosine/creatinine deaminase: HUT13_09440.
L-Glutamate 5-semialdehyde <=> L-Glutamate. L-Glutamate 5-semialdehyde + NAD+ + H2O <=> L-Glutamate + NADH + H+ (R00245, EC 1.2.1.88). Catalysed by 1-pyrroline-5-carboxylate dehydrogenase: pruA.
Arabinan <=> L-Arabinose. Arabinan + H2O <=> Arabinan + L-Arabinose (R01762, EC 3.2.1.55). Catalysed by alpha-L-arabinofuranosidase: HUT13_01020, HUT13_07475.
Lactose <=> alpha-D-Glucose + D-Galactose. Lactose + H2O <=> alpha-D-Glucose + D-Galactose (R01678, EC 3.2.1.23). Catalysed by beta-galactosidase: HUT13_00775.
Raffinose <=> Sucrose. Raffinose + H2O <=> D-Galactose + Sucrose (R01103, EC 3.2.1.22). Catalysed by alpha-galactosidase: HUT13_16280.
Melibiose <=> D-Glucose. Melibiose + H2O <=> D-Galactose + D-Glucose (R01101, EC 3.2.1.22). Catalysed by alpha-galactosidase: HUT13_16280.
